Folate biosynthesis in Streptococcus suis D12
Subsystem of Path2Models BMID000000142196, a genome-scale metabolic model of Streptococcus suis D12. It holds 17 reactions and 7 genes.
The model assigns no subsystems; reactions are grouped by the KEGG pathway of their KEGG reaction, so a group may be only a fragment of its pathway. Arrows are two-way because the pipeline did not curate directions.

1. dihydrofolate:NAD+ oxidoreductase, EC 1.5.1.3
   H(+) + NADH(2-) + folate <-> dihydrofolate(2-) + NAD(+)  (intracellular)
   Genes: SSUD12_0953

2. 5,6,7,8-tetrahydrofolate:NAD+ oxidoreductase, EC 1.5.1.3
   H(+) + NADH(2-) + dihydrofolate(2-) <-> (6S)-5,6,7,8-tetrahydrofolate + NAD(+)  (intracellular)
   Genes: SSUD12_0953

3. 5,6,7,8-tetrahydrofolate:NAD+ oxidoreductase, EC 1.5.1.3
   2 H(+) + 2 NADH(2-) + folate <-> (6S)-5,6,7,8-tetrahydrofolate + 2 NAD(+)  (intracellular)
   Genes: SSUD12_0953

4. 5,6,7,8-tetrahydrofolate:NADP+ oxidoreductase, EC 1.5.1.3
   H(+) + dihydrofolate(2-) + NADPH <-> NADP(+) + (6S)-5,6,7,8-tetrahydrofolate  (intracellular)
   Genes: SSUD12_0953

5. dihydrofolate:NADP+ oxidoreductase, EC 1.5.1.3
   H(+) + NADPH + folate <-> dihydrofolate(2-) + NADP(+)  (intracellular)
   Genes: SSUD12_0953

6. 7,8-dihydropteroate:L-glutamate ligase (ADP-forming), EC 6.3.2.12, 6.3.2.17
   H(+) + dihydrofolate(2-) + ADP + phosphate <-> ATP + L-glutamate + 7,8-dihydropteroate  (intracellular)
   Genes: SSUD12_0059 or SSUD12_0133

7. 2-amino-4-hydroxy-6-hydroxymethyl-7,8-dihydropteridine-diphosphate:4-aminobenzoate 2-amino-4-hydroxydihydropteridine-6-methenyltransferase, EC 2.5.1.15
   2-Amino-4-hydroxy-6-hydroxymethyl-7,8-dihydropteridine diphosphate + 4-aminobenzoate <-> diphosphate(3-) + 7,8-dihydropteroate  (intracellular)
   Genes: SSUD12_0786

8. 2-amino-4-hydroxy-6-hydroxymethyl-7,8-dihydropteridine:4-aminobenzoate 2-amino-4-hydroxydihydropteridine-6-methenyltransferase, EC 2.5.1.15
   H2O + 7,8-dihydropteroate <-> 4-aminobenzoate + 2-amino-6-(hydroxymethyl)-7,8-dihydropteridin-4-ol  (intracellular)
   Genes: SSUD12_0786

9. ATP:2-amino-4-hydroxy-6-hydroxymethyl-7,8-dihydropteridine 6'-pyrophosphotransferase, EC 2.7.6.3
   H(+) + 2-Amino-4-hydroxy-6-hydroxymethyl-7,8-dihydropteridine diphosphate + AMP <-> ATP + 2-amino-6-(hydroxymethyl)-7,8-dihydropteridin-4-ol  (intracellular)
   Genes: SSUD12_0788

10. 2-amino-4-hydroxy-6-(D-erythro-1,2,3-trihydroxypropyl)-7,8-dihydropteridine glycolaldehyde-lyase, EC 4.1.2.25
   7,8-dihydroneopterin <-> glycolaldehyde + 2-amino-6-(hydroxymethyl)-7,8-dihydropteridin-4-ol  (intracellular)
   Genes: SSUD12_0787

11. Tetrahydrofolyl-[Glu](n):L-glutamate gamma-ligase (ADP-forming), EC 6.3.2.17
   Tetrahydrofolyl-[Glu](n) + ATP + L-glutamate <-> Tetrahydrofolyl-[Glu](n) + ADP + phosphate  (intracellular)
   Genes: SSUD12_0059 or SSUD12_0133

12. Tetrahydrofolate:L-glutamate gamma-ligase (ADP-forming), EC 6.3.2.17
   ATP + (6S)-5,6,7,8-tetrahydrofolate + L-glutamate <-> a tetrahydrofolate-glutamate + ADP + phosphate  (intracellular)
   Genes: SSUD12_0059 or SSUD12_0133

13. 5,6,7,8-tetrahydrofolate:NADP+ oxidoreductase, EC 1.5.1.3
   2 H(+) + 2 NADPH + folate <-> 2 NADP(+) + (6S)-5,6,7,8-tetrahydrofolate  (intracellular)
   Genes: SSUD12_0953

14. 2-Amino-4-hydroxy-6-(erythro-1,2,3-trihydroxypropyl) dihydropteridine triphosphate hydrolase, EC 3.5.4.16
   H(+) + H2O + 7,8-dihydroneopterin 3'-triphosphate(4-) <-> 2,5-Diamino-6-(5'-triphosphoryl-3',4'-trihydroxy-2'-oxopentyl)- amino-4-oxopyrimidine  (intracellular)
   Genes: SSUD12_0785

15. 2,5-Diaminopyrimidine nucleoside triphosphate mutase, EC 3.5.4.16
   H(+) + triaminopyrimidine triphosphate <-> 2,5-Diamino-6-(5'-triphosphoryl-3',4'-trihydroxy-2'-oxopentyl)- amino-4-oxopyrimidine  (intracellular)
   Genes: SSUD12_0785

16. GTP 8,9-hydrolase, EC 3.5.4.16
   H(+) + H2O + GTP <-> Formamidopyrimidine nucleoside triphosphate  (intracellular)
   Genes: SSUD12_0785

17. formamidopyrimidine nucleoside triphosphate amidohydrolase, EC 3.5.4.16
   H2O + Formamidopyrimidine nucleoside triphosphate <-> 2 H(+) + formate + triaminopyrimidine triphosphate  (intracellular)
   Genes: SSUD12_0785

Genes: SSUD12_0953, SSUD12_0059, SSUD12_0133, SSUD12_0786, SSUD12_0788, SSUD12_0787, SSUD12_0785